One subsystem of AGORA2 Staphylococcus aureus subsp aureus IS 88, a genome-scale metabolic model of Staphylococcus aureus subsp aureus IS 88, version 2.01: 24 reactions and 12 genes.

1. Hydroxybenzoate octaprenyltransferase, EC 2.5.1.39
   4-hydroxybenzoate + all-trans-Octaprenyl diphosphate -> 3-Octaprenyl-4-hydroxybenzoate + Diphosphate  (cytosol)
   MetaNetX MNXR55621

2. Octaprenyl-hydroxybenzoate decarboxylase, EC 4.1.1.-
   3-Octaprenyl-4-hydroxybenzoate + proton -> 2-Octaprenylphenol + Carbon dioxide  (cytosol)
   MetaNetX MNXR3978

3. 2-Octaprenylphenol hydroxylase (anaerobic)
   2-Octaprenylphenol + 2 ATP + 3 Water + Nicotinamide adenine dinucleotide -> 2-Octaprenyl-6-hydroxyphenol + 2 ADP + 3 proton + Nicotinamide adenine dinucleotide - reduced + 2 hydrogenphosphate  (cytosol)
   MetaNetX MNXR3981

4. 2-octaprenyl-6-hydroxyphenol methylase, EC 2.1.1.222, 2.1.1.64
   2-Octaprenyl-6-hydroxyphenol + S-Adenosyl-L-methionine -> 2-Octaprenyl-6-methoxyphenol + S-Adenosyl-L-homocysteine + proton  (cytosol)
   MetaNetX MNXR3953

5. 2-octaprenyl-6-methoxyphenol hydroxylase (anaerobic), EC 1.14.13.-
   2-Octaprenyl-6-methoxyphenol + 2 ATP + 3 Water + Nicotinamide adenine dinucleotide -> 2-Octaprenyl-6-methoxy-1,4-benzoquinol + 2 ADP + 3 proton + Nicotinamide adenine dinucleotide - reduced + 2 hydrogenphosphate  (cytosol)

6. 2-Octaprenyl-6-methoxy-benzoquinol methylase, EC 2.1.1.201
   2-Octaprenyl-6-methoxy-1,4-benzoquinol + S-Adenosyl-L-methionine -> 2-Octaprenyl-3-methyl-6-methoxy- 1,4-benzoquinol + S-Adenosyl-L-homocysteine + proton  (cytosol)
   MetaNetX MNXR69584

7. 2-Octaprenyl-3-methyl-6-methoxy-1,4-benzoquinol hydroxylase (anaerobic), EC 1.14.13.-
   2-Octaprenyl-3-methyl-6-methoxy- 1,4-benzoquinol + 2 ATP + 3 Water + Nicotinamide adenine dinucleotide -> 2-Octaprenyl-3-methyl-5-hydroxy-6-methoxy-1,4-benzoquinol + 2 ADP + 3 proton + Nicotinamide adenine dinucleotide - reduced + 2 hydrogenphosphate  (cytosol)
   MetaNetX MNXR69587

8. 3-Dimethylubiquinonol 3-methyltransferase, EC 2.1.1.64
   2-Octaprenyl-3-methyl-5-hydroxy-6-methoxy-1,4-benzoquinol + S-Adenosyl-L-methionine -> S-Adenosyl-L-homocysteine + proton + Ubiquinol-8  (cytosol)
   MetaNetX MNXR1632

9. S-adenosylmethione,2-demthylmenaquinone methyltransferase (menaquinone 7)
   S-Adenosyl-L-homocysteine + Menaquinol 7 + Nicotinamide adenine dinucleotide phosphate -> 2-Demethylmenaquinone 7 + S-Adenosyl-L-methionine + Nicotinamide adenine dinucleotide phosphate - reduced  (cytosol)
   MetaNetX MNXR93929

10. 1,4-dihydroxy-2-naphthoate polyprenyltransferase, EC 2.5.1.74
   2-Demethylmenaquinone 7 + Carbon dioxide + Nicotinamide adenine dinucleotide - reduced + Diphosphate -> 1,4-Dihydroxy-2-naphthoate + all-trans-Heptaprenyl diphosphate + Nicotinamide adenine dinucleotide  (cytosol)
   MetaNetX MNXR79883

11. 1,4-dihydroxy-2-naphthoate octaprenyltransferase
   1,4-Dihydroxy-2-naphthoate + all-trans-Octaprenyl diphosphate -> 2-Demethylmenaquinone 8 + Carbon dioxide + proton + Diphosphate  (cytosol)
   Genes: 904778.3.1462.peg

12. S-adenosylmethione:2-demthylmenaquinone methyltransferase (menaquinone 8)
   2-Demethylmenaquinone 8 + S-Adenosyl-L-methionine <-> S-Adenosyl-L-homocysteine + proton + Menaquinone 8  (cytosol)
   Genes: 904778.3.660.peg or 904778.3.1183.peg
   MetaNetX MNXR68360

13. 1,4-dihydroxy-2-naphthoate octaprenyltransferase, EC 2.5.1.74
   1,4-Dihydroxy-2-naphthoate + proton + all-trans-Octaprenyl diphosphate -> 2-Demethylmenaquinol 8 + Carbon dioxide + Diphosphate  (cytosol)
   MetaNetX MNXR55224

14. S-adenosylmethione:2-demthylmenaquinole methyltransferase (menaquinone 8), EC 2.1.1.163
   2-Demethylmenaquinol 8 + S-Adenosyl-L-methionine -> S-Adenosyl-L-homocysteine + proton + Menaquinol 8  (cytosol)
   MetaNetX MNXR710

15. 2 succinyl 6 hydroxy 2 4 cyclohexadiene 1 carboxylate synthase, EC 4.2.99.20, 2.2.1.9
   2-Oxoglutarate + proton + Isochorismate <-> 2-Succinyl-6-hydroxy-2,4-cyclohexadiene-1-carboxylate + Carbon dioxide + Pyruvate  (cytosol)
   MetaNetX MNXR27537

16. O-succinylbenzoate-CoA synthase, EC 4.2.1.-
   2-Succinyl-6-hydroxy-2,4-cyclohexadiene-1-carboxylate -> Water + o-Succinylbenzoate  (cytosol)
   Genes: IS88_RS06355
   MetaNetX MNXR4945

17. o-succinylbenzoate-CoA ligase, EC 6.2.1.26
   ATP + Coenzyme A + o-Succinylbenzoate -> AMP + Diphosphate + O-Succinylbenzoyl-CoA  (cytosol)
   Genes: 904778.3.364.peg
   MetaNetX MNXR4944

18. 1,4-dihydroxy-2-naphthoyl-CoA synthase
   proton + O-Succinylbenzoyl-CoA -> 1,4-Dihydroxy-2-naphthoyl-CoA + Water  (cytosol)
   Genes: IS88_RS11740

19. 1,4-dihydroxy-2-naphthoyl-CoA hydrolase
   1,4-Dihydroxy-2-naphthoyl-CoA + Water -> Coenzyme A + 1,4-Dihydroxy-2-naphthoate + proton  (cytosol)
   Genes: 904778.3.1677.peg

20. naphthoate synthase, EC 4.1.3.36
   O-Succinylbenzoyl-CoA -> Coenzyme A + 1,4-Dihydroxy-2-naphthoate  (cytosol)
   Genes: 904778.3.1457.peg
   MetaNetX MNXR3857

21. 4-hydroxybenzoate:pyruvate ligase, reversible
   4-hydroxybenzoate + Pyruvate <-> chorismate  (cytosol)

22. isochorismate synthase, EC 5.4.99.6
   chorismate <-> Isochorismate  (cytosol)
   Genes: 904778.3.1460.peg or 904778.3.1461.peg
   MetaNetX MNXR3070

23. 2-succinyl-5-enolpyruvyl-6-hydroxy-3-cyclohexene-1-carboxylic-acid synthase, EC 2.2.1.9
   2-Oxoglutarate + proton + Isochorismate -> 2-Succinyl-5-enolpyruvyl-6-hydroxy-3-cyclohexene-1-carboxylate + Carbon dioxide  (cytosol)
   Genes: 904778.3.1459.peg
   MetaNetX MNXR57284

24. 2-succinyl-6-hydroxy-2,4-cyclohexadiene-1-carboxylate synthase, EC 4.2.99.20
   2-Succinyl-5-enolpyruvyl-6-hydroxy-3-cyclohexene-1-carboxylate -> 2-Succinyl-6-hydroxy-2,4-cyclohexadiene-1-carboxylate + Pyruvate  (cytosol)
   Genes: 904778.3.1458.peg
   MetaNetX MNXR57288

Genes: 904778.3.660.peg, 904778.3.1183.peg, 904778.3.1462.peg, IS88_RS11740, 904778.3.1460.peg, 904778.3.1461.peg, 904778.3.1677.peg, 904778.3.1457.peg, 904778.3.1459.peg, 904778.3.1458.peg, 904778.3.364.peg, IS88_RS06355

Subsystem: Ubiquinone and other terpenoid-quinone biosynthesis